Organism: Homo sapiens
Category: Metabolic

Description
A triglyceride (TG, triacylglycerol, TAG, or triacylglyceride) is an ester derived from glycerol and three fatty acids. Triglycerides are the main constituents of body fat in humans and other animals, as well as vegetable fat. They are also present in the blood to enable the bidirectional transference of adipose fat and blood glucose from the liver, and are a major component of human skin oils. (Wikipedia) De novo biosynthesis of triglycerides is also known as the phosphatidic acid pathway, and it is mainly associated with the liver and adipose tissue. All membrane-localized enzymes are coloured dark green in the image. First, dihydroxyacetone phosphate (or glycerone phosphate) from glycolysis is used by the cytosolic enzyme glycerol-3-phosphate dehydrogenase [NAD(+)] to synthesize sn-glycerol 3-phosphate. Second, the mitochondrial outer membrane enzyme glycerol-3-phosphate acyltransferase esterifies an acyl-group to the sn-1 position of sn-glycerol 3-phosphate to form 1-acyl-sn-glycerol 3-phosphate (lysophosphatidic acid or LPA). The next three steps are localized to the endoplasmic reticulum membrane. The enzyme 1-acyl-sn-glycerol-3-phosphate acyltransferase converts LPA into phosphatidic acid (1,2-diacyl-sn-glycerol 3-phosphate) by esterifying an acyl-group to the sn-2 position of the glycerol backbone. Next, magnesium-dependent phosphatidate phosphatase catalyzes the conversion of phosphatidic acid into diacylglycerol. Last, the enzyme diacylglycerol O-acyltransferase synthesizes triacylglycerol from diacylglycerol and a fatty acyl-CoA.

Reactions
1. NADH + Dihydroxyacetone phosphate + Hydrogen Ion => NAD + Glycerol 3-phosphate; catalyst: Glycerol-3-phosphate dehydrogenase [NAD(+)], cytoplasmic (GPD1)
2. Heneicosanoyl-CoA + Glycerol 3-phosphate => Coenzyme A + LPA(21:0/0:0); catalyst: Glycerol-3-phosphate acyltransferase 1, mitochondrial (GPAM)
3. LPA(21:0/0:0) + Isododecanoyl-CoA => Coenzyme A + PA(21:0/i-12:0); catalyst: 1-acyl-sn-glycerol-3-phosphate acyltransferase alpha (AGPAT1)
4. PA(21:0/i-12:0) + Water => Phosphate + DG(21:0/i-12:0/0:0); catalyst: Phosphatidate phosphatase LPIN1 (LPIN1)
5. Palmityl-CoA + DG(21:0/i-12:0/0:0) => Coenzyme A + TG(21:0/i-12:0/16:0); catalyst: Diacylglycerol O-acyltransferase 1 (DGAT1)

Linked pathways
Glycolysis via Dihydroxyacetone phosphate

Proteins
Glycerol-3-phosphate acyltransferase 1, mitochondrial (GPAM, Q9HCL2); Glycerol-3-phosphate dehydrogenase [NAD(+)], cytoplasmic (GPD1, P21695); 1-acyl-sn-glycerol-3-phosphate acyltransferase alpha (AGPAT1, Q99943); Diacylglycerol O-acyltransferase 1 (DGAT1, O75907); Phosphatidate phosphatase LPIN1 (LPIN1, Q14693)

Metabolites
Coenzyme A; DG(21:0/i-12:0/0:0); Dihydroxyacetone phosphate; Glycerol 3-phosphate; Heneicosanoyl-CoA; Hydrogen Ion; Isododecanoyl-CoA; LPA(21:0/0:0); NAD; NADH; PA(21:0/i-12:0); Palmityl-CoA; Phosphate; TG(21:0/i-12:0/16:0); Water

References
PMID 18238778, PMID 21873652, PMID 16214399, PMID 8944226, PMID 24549054, PMID 7772607, PMID 14702039, PMID 17974005

Pathway: De Novo Triacylglycerol Biosynthesis TG(21:0/i-12:0/16:0) (SMP0035668, PW036570)